One subsystem of Generated by homology with MetaCyc database (JunGeng/Microbiota-D3), a genome-scale metabolic model of an organism or community that the file does not name: 3 reactions and 3 genes.

- L-homoserine + succinyl-CoA → CoA + O-succinyl-L-homoserine in the system. homoserine O-succinyltransferase (EC 2.3.1.46), encoded by WP_039904454.1.
- 5-METHYL-THF-GLU-N + L-homocysteine → L-methionine + H4PteGlun in the system. cob(I)alamin-dependent methionine synthase (EC 2.1.1.13), encoded by WP_004608683.1.
- 2-iminopropanoate + H2O → ammonium + pyruvate in the system. 2-iminopropanoate deaminase (EC 3.5.99.10), encoded by WP_004608966.1.

Genes: WP_039904454.1, WP_004608683.1, WP_004608966.1

Subsystem: L-methionine biosynthesis I